NT5052 (franciscozorrilla/melanie_screen_GEMs): Glycine, serine and threonine metabolism
Organism: an organism or community that the file does not name
3 reactions and 4 genes.
The model file names no subsystems; reactions are grouped by the subsystem or pathway that their identifiers have in BiGG, VMH, KEGG or MetaCyc, so a group may be only a fragment of its pathway.

- Glycine + H+ + Lipoylprotein -> CO2 + S Aminomethyldihydrolipoylprotein in the cytosol. Glycine-cleavage complex (EC 1.4.4.2), encoded by NZ_JADNLF010000001_1_90.
- NAD+ + Dihydrolipoyl carrier protein LarG -> H+ + NADH + Lipoyl carrier protein LarG in the cytosol. Dihydrolipoamide dehydrogenase, encoded by (NZ_JADNLF010000001_1_386 and NZ_JADNLF010000010_1_62) or (NZ_JADNLF010000001_1_386 and NZ_JADNLF010000016_1_40).
- 2-Oxobutanoate + CoA + NAD+ -> CO2 + NADH + Propanoyl-CoA in the cytosol. 2-Oxobutanoate dehydrogenase, cytosolic, encoded by NZ_JADNLF010000010_1_62 or NZ_JADNLF010000016_1_40.